One subsystem of AGORA2 Citrobacter sp KTE32, a genome-scale metabolic model of Citrobacter sp KTE32, version 2.01: 12 reactions and 19 genes.

reaction | equation | compartment | EC | gene rule | PMID
Formate Dehydrogenase | Formate + Nicotinamide adenine dinucleotide → Carbon dioxide + Nicotinamide adenine dinucleotide - reduced | cytosol | 1.2.1.2 | WEU_RS12695 or (WEU_RS12680 or WEU_RS12685) or WEU_RS12690 or WEU_RS05045 or (WEU_RS00780 or WEU_RS00785) or WEU_RS00795 or WEU_RS00790 or WEU_RS00775 | -
Glycolaldehyde dehydrogenase | glycolaldehyde + Water + Nicotinamide adenine dinucleotide ⇌ glycolate + 2 proton + Nicotinamide adenine dinucleotide - reduced | cytosol | 1.2.1.21 | WEU_RS12290 | -
Glyoxylate synthase, reversible | Coenzyme A + proton + L-malate ⇌ Acetyl-CoA + glyoxylate + Water | cytosol | 2.3.3.9 | WEU_RS22595 | -
hydroxypyruvate isomerase | 3-hydroxypyruvate ⇌ 2-Hydroxy-3-oxopropanoate | cytosol | 5.3.1.22 | WEU_RS17265 | -
tartronate semialdehyde reductase irreversible | 2-Hydroxy-3-oxopropanoate + proton + Nicotinamide adenine dinucleotide - reduced → D-glycerate + Nicotinamide adenine dinucleotide | cytosol | - | WEU_RS04355 | -
tartronate semialdehyde reductase, NADP | 2-Hydroxy-3-oxopropanoate + proton + Nicotinamide adenine dinucleotide phosphate - reduced ⇌ D-glycerate + Nicotinamide adenine dinucleotide phosphate | cytosol | 1.1.1.60 | WEU_RS04355 | -
lacaldehyde reductase (S-propane-1,2-diol forming) | proton + (S)-lactaldehyde + Nicotinamide adenine dinucleotide - reduced ⇌ (S)-propane-1,2-diol + Nicotinamide adenine dinucleotide | cytosol | 1.1.1.77 | WEU_RS05955 | -
Phosphoglycolate Phosphatase | 2-phosphonatoglycolate(3-) + Water → glycolate + hydrogenphosphate | cytosol | 3.1.3.18 | WEU_RS03185 | -
(R,R)-tartrate carboxy-lyase (D-glycerate-forming), irreversible | proton + L-tartrate → Carbon dioxide + D-glycerate | cytosol | - | WEU_RS10925 and WEU_RS10925 | -
L(+)-tartrate dehydratase | L-tartrate → Water + Oxaloacetate | cytosol | 4.2.1.32 | WEU_RS04745 or WEU_RS04750 | -
tartrate dehydrogenase | Nicotinamide adenine dinucleotide + L-tartrate ⇌ proton + Nicotinamide adenine dinucleotide - reduced + Oxaloglycolate | cytosol | 1.1.1.93 | WEU_RS10925 and WEU_RS10925 | -
meso-Tartaric acid:NAD+ oxidoreductase | Nicotinamide adenine dinucleotide + meso-Tartrate ⇌ proton + Nicotinamide adenine dinucleotide - reduced + Oxaloglycolate | cytosol | 1.1.1.93 | WEU_RS10925 and WEU_RS10925 | -

Genes: WEU_RS12695, WEU_RS12680, WEU_RS12685, WEU_RS12690, WEU_RS05045, WEU_RS00780, WEU_RS00785, WEU_RS00795, WEU_RS00790, WEU_RS00775, WEU_RS12290, WEU_RS22595, WEU_RS17265, WEU_RS05955, WEU_RS03185, WEU_RS10925, WEU_RS04745, WEU_RS04750, WEU_RS04355

Subsystem: Glyoxylate and dicarboxylate metabolism